One subsystem of a_aceti (swaldherr/dfba-microbedesign-leuven2023), a genome-scale metabolic model of Acetobacter aceti: 10 reactions and 22 genes.
The model file names no subsystems; reactions are grouped by the subsystem or pathway that their identifiers have in BiGG, VMH, KEGG or MetaCyc, so a group may be only a fragment of its pathway.

1. (S)-lactaldehyde:NAD+ oxidoreductase, EC 1.2.1.-, 1.2.1.21, 1.2.1.22
   H2O + NAD + L-Lactaldehyde ⇌ NADH + 2 H+ + L-Lactate  (cytosol)
   Genes: fig|435.5.peg.388 or A0U92_01690

2. (S)-Lactate:ferricytochrome-c 2-oxidoreductase, EC 1.1.2.3
   2 Cytochrome c3+ + L-Lactate ⇌ Pyruvate + 2 H+ + 2 Cytochrome c2+  (cytosol)
   Genes: fig|435.5.peg.1818 or A0U92_07910

3. (R)-Lactate:ferricytochrome-c 2-oxidoreductase, EC 1.1.2.4
   2 Cytochrome c3+ + D-Lactate ⇌ Pyruvate + 2 H+ + 2 Cytochrome c2+  (cytosol)
   Genes: fig|435.5.peg.2330 or A0U92_10260

4. ATP:pyruvate,phosphate phosphotransferase, EC 2.7.9.1
   ATP + Phosphate + Pyruvate → PPi + AMP + Phosphoenolpyruvate + 2 H+  (cytosol)
   Genes: fig|435.5.peg.906 or A0U92_03950

5. phosphate:oxaloacetate carboxy-lyase (adding phosphate;phosphoenolpyruvate-forming), EC 4.1.1.31
   Phosphate + Oxaloacetate + H+ ⇌ H2O + CO2 + Phosphoenolpyruvate  (cytosol)
   Genes: fig|435.5.peg.480 or A0U92_02070

6. (R)-S-Lactoylglutathione hydrolase, EC 3.1.2.6
   H2O + (R)-S-Lactoylglutathione → GSH + H+ + D-Lactate  (cytosol)
   Genes: fig|435.5.peg.1095 or A0U92_04780

7. (R)-S-Lactoylglutathione methylglyoxal-lyase (isomerizing), EC 4.4.1.5
   (R)-S-Lactoylglutathione ⇌ GSH + 2-Oxopropanal  (cytosol)
   Genes: fig|435.5.peg.1727 or A0U92_07495 or fig|435.5.peg.2756 or A0U92_12135

8. acetyl-CoA:glyoxylate C-acetyltransferase (thioester-hydrolysing, carboxymethyl-forming), EC 2.3.3.9, 4.1.3.2
   H2O + Acetyl-CoA + Glyoxalate → CoA + H+ + L-Malate  (cytosol)
   Genes: fig|435.5.peg.1917 or A0U92_08375

9. (S)-Malate:(acceptor) oxidoreductase, EC 1.1.5.4
   FAD + H+ + L-Malate ⇌ Oxaloacetate + FADH2  (cytosol)
   Genes: fig|435.5.peg.1433 or A0U92_06205

10. (S)-malate:NAD+ oxidoreductase (decarboxylating), EC 1.1.1.38, 1.1.1.39
   NAD + L-Malate → NADH + CO2 + Pyruvate  (cytosol)
   Genes: fig|435.5.peg.1002 or A0U92_04375

Subsystem: Pyruvate metabolism